Lactobacillus parabuchneri strain FAM21809 (Tjmoutinho/Lactobacillus): Geraniol degradation
Organism: Lentilactobacillus parabuchneri
4 reactions and 4 genes.
The model file names no subsystems; reactions are grouped by the subsystem or pathway that their identifiers have in BiGG, VMH, KEGG or MetaCyc, so a group may be only a fragment of its pathway.

reaction | equation | compartment | EC | gene rule | PMID
rxn07875_c: rxn07875 | H2O + NAD + Geranial <=> NADH + 2 H+ + Geranic acid | cytosol | 1.2.1.-, 1.2.1.86 | 152331_._26_._peg_._1410 | -
rxn07876_c: rxn07876 | H2O + NAD + (R)-(+)-Citronellal <=> NADH + 2 H+ + Citronellate | cytosol | 1.2.1.- | 152331_._26_._peg_._1410 | -
rxn07885_c: rxn07885 | H2O + NAD + (S)-(-)-Citronellal <=> NADH + 2 H+ + Citronellate | cytosol | 1.2.1.- | 152331_._26_._peg_._1410 | -
rxn07883_c: 3-hydroxy-5-methylhex-4-enoyl-CoA:NAD+ oxidoreductase | NAD + 3-Hydroxy-5-methylhex-4-enoyl-CoA <=> NADH + H+ + 5-Methyl-3-oxo-4-hexenoyl-CoA | cytosol | 1.1.1.35 | 152331_._26_._peg_._1081 or 152331_._26_._peg_._1888 or 152331_._26_._peg_._965 | -

Genes: 152331_._26_._peg_._1410, 152331_._26_._peg_._1081, 152331_._26_._peg_._1888, 152331_._26_._peg_._965